A KEGG organism pathway
Organism: Shewanella sp. MTB7 (Prokaryotes > Bacteria > other Gammaproteobacteria > Shewanella)
The steps and any description are KEGG's general ones. This genome's genes are matched to them by orthology.
Only part of this genome's gene assignments is listed here.

[Reaction sequence 1 (genes listed for only part of it)]
Step 1: Acetyl-CoA + Oxaloacetate <=> Citrate. Citrate + CoA <=> Acetyl-CoA + H2O + Oxaloacetate (R00351, EC 2.3.3.1, 2.3.3.5). Catalysed by citrate synthase: HWQ47_16270; 2-methylcitrate synthase: prpC (HWQ47_13980).
Step 2: Citrate <=> cis-Aconitate. Citrate <=> cis-Aconitate + H2O (R01325, EC 4.2.1.3). Catalysed by aconitate hydratase 2 / 2-methylisocitrate dehydratase: acnB (HWQ47_25205).
Step 3: cis-Aconitate <=> Isocitrate. Isocitrate <=> cis-Aconitate + H2O (R01900, EC 4.2.1.3). Catalysed by aconitate hydratase 2 / 2-methylisocitrate dehydratase: acnB.
Step 4: Isocitrate => Glyoxylate. Reaction R00479.
Step 5: Acetyl-CoA + Glyoxylate => (S)-Malate. Reaction R00472 or R00473 then R10612.
Step 6: (S)-Malate <=> Oxaloacetate. (S)-Malate + NAD+ <=> Oxaloacetate + NADH + H+ (R00342, EC 1.1.1.37). Catalysed by malate dehydrogenase: mdh (HWQ47_06400).

[Further reactions]
* Acetyl-CoA => Acetoacetyl-CoA. 2 Acetyl-CoA <=> CoA + Acetoacetyl-CoA (R00238, EC 2.3.1.9). Catalysed by acetyl-CoA C-acetyltransferase: HWQ47_17230.
* Hydrogen peroxide => Oxygen. 2 Hydrogen peroxide <=> Oxygen + 2 H2O (R00009, EC 1.11.1.6). Catalysed by catalase: HWQ47_19460.
* Glycine => L-Serine. 5,10-Methylenetetrahydrofolate + Glycine + H2O <=> Tetrahydrofolate + L-Serine (R00945, EC 2.1.2.1). Catalysed by glycine hydroxymethyltransferase: HWQ47_08195.
* Glycine => Ammonia. Glycine + Tetrahydrofolate + NAD+ <=> 5,10-Methylenetetrahydrofolate + Ammonia + CO2 + NADH + H+ (R01221, EC 1.4.1.27). Catalysed by glycine cleavage system P protein (glycine dehydrogenase): gcvP (HWQ47_05245), gcvP (HWQ47_23010); dihydrolipoyl dehydrogenase: lpdA (HWQ47_25075); glycine cleavage system T protein (aminomethyltransferase): gcvT (HWQ47_05235), gcvT (HWQ47_23040); glycine cleavage system H protein: gcvH (HWQ47_05240), gcvH (HWQ47_23015).
* Formate <=> CO2. Formate + NAD+ <=> H+ + CO2 + NADH (R00519, EC 1.17.1.9). Catalysed by formate dehydrogenase iron-sulfur subunit: fdxH (HWQ47_22010), fdh3B (HWQ47_27115), fdh3B (HWQ47_27135); formate dehydrogenase subunit gamma: HWQ47_08345.
* L-Glutamate => L-Glutamine. ATP + L-Glutamate + Ammonia <=> ADP + Orthophosphate + L-Glutamine (R00253, EC 6.3.1.2). Catalysed by glutamine synthetase: HWQ47_06995.
* Acetate => Acetyl-CoA. ATP + Acetate + CoA <=> AMP + Diphosphate + Acetyl-CoA (R00235, EC 6.2.1.1). Catalysed by acetyl-CoA synthetase: acs (HWQ47_15160).
* N-Formylderivatives => Formate. 10-Formyltetrahydrofolate + H2O <=> Formate + Tetrahydrofolate (R00944, EC 3.5.1.10). Catalysed by formyltetrahydrofolate deformylase: purU (HWQ47_18800).

Name of this pathway: Glyoxylate and dicarboxylate metabolism - Shewanella sp. MTB7
KEGG pathway shem00630
Class: Metabolism > Carbohydrate metabolism

[Modules complete in this genome]
* Glyoxylate cycle (M00012)
* Glycine cleavage system (M00621)
